One subsystem of AGORA2 Enterococcus faecium 1231410, a genome-scale metabolic model of Enterococcus faecium 1231410, version 2.01: 11 reactions and 13 genes.

reaction | equation | compartment | EC | gene rule | PMID
adenylsuccinate lyase | N6-(1,2-Dicarboxyethyl)-AMP <=> AMP + Fumarate | cytosol | 4.3.2.2 | (purB or EFTG_RS08975) or (purB or EFTG_RS08975) | -
adenylosuccinate lyase | (S)-2-[5-Amino-1-(5-phospho-D-ribosyl)imidazole-4-carboxamido]succinate <=> 5-Amino-1-(5-Phospho-D-ribosyl)imidazole-4-carboxamide + Fumarate | cytosol | 4.3.2.2 | (EFTG_RS08975 or purB) or (EFTG_RS08975 or purB) | -
Phosphoribosylaminoimidazolecarboxamide Formyltransferase | 10-Formyltetrahydrofolate + 5-Amino-1-(5-Phospho-D-ribosyl)imidazole-4-carboxamide <=> 5-Formamido-1-(5-phospho-D-ribosyl)imidazole-4-carboxamide + 5,6,7,8-Tetrahydrofolate | cytosol | 2.1.2.3 | 565660.4.302_12.peg | -
IMP Cyclohydrolase | H2O + IMP <=> 5-Formamido-1-(5-phospho-D-ribosyl)imidazole-4-carboxamide | cytosol | 2.1.2.3, 3.5.4.10 | 565660.4.302_12.peg | -
Glutamine Phosphoribosyldiphosphate Amidotransferase | L-glutamine + H2O + 5-Phospho-alpha-D-ribose 1-diphosphate => L-glutamate + Diphosphate + 5-Phospho-beta-D-ribosylamine | cytosol | 2.4.2.14 | 565660.4.305.peg | -
phosphoribosylglycinamide synthetase | ATP + Glycine + 5-Phospho-beta-D-ribosylamine => ADP + N1-(5-Phospho-D-ribosyl)glycinamide + H+ + phosphate | cytosol | 6.3.4.13 | 565660.4.301.peg | -
phosphoribosylglycinamide formyltransferase, irreversible | 10-Formyltetrahydrofolate + N1-(5-Phospho-D-ribosyl)glycinamide => N2-Formyl-N1-(5-phospho-D-ribosyl)glycinamide + H+ + 5,6,7,8-Tetrahydrofolate | cytosol | 2.1.2.2 | 565660.4.303_3.peg | -
Phosphoribosylformylglycinamidine Synthase | ATP + N2-Formyl-N1-(5-phospho-D-ribosyl)glycinamide + L-glutamine + H2O => ADP + 2-(Formamido)-N1-(5-phospho-D-ribosyl)acetamidine + L-glutamate + H+ + phosphate | cytosol | 6.3.5.3 | 565660.4.306_5.peg or 565660.4.307_6.peg or 565660.4.308_7.peg | -
phosphoribosylaminoimidazole synthase | ATP + 2-(Formamido)-N1-(5-phospho-D-ribosyl)acetamidine => ADP + 5-amino-1-(5-phospho-D-ribosyl)imidazole + 2 H+ + phosphate | cytosol | 6.3.3.1 | 565660.4.304_8.peg | -
Phosphoribosylaminoimidazole carboxylase | 5-amino-1-(5-phospho-D-ribosyl)imidazole + ATP + Bicarbonate => 5-amino-1-(5-phospho-D-ribosyl)imidazole-4-carboxylate + ADP + H+ + phosphate | cytosol | 4.1.1.21 | 565660.4.312_9.peg or 565660.4.313_22.peg | -
phosphoribosylaminoimidazolesuccinocarboxamide synthase | 5-amino-1-(5-phospho-D-ribosyl)imidazole-4-carboxylate + L-aspartate + ATP => (S)-2-[5-Amino-1-(5-phospho-D-ribosyl)imidazole-4-carboxamido]succinate + ADP + H+ + phosphate | cytosol | 6.3.2.6 | 565660.4.309_10.peg | -

Genes: purB, EFTG_RS08975, 565660.4.302_12.peg, 565660.4.312_9.peg, 565660.4.313_22.peg, 565660.4.303_3.peg, 565660.4.305.peg, 565660.4.301.peg, 565660.4.304_8.peg, 565660.4.309_10.peg, 565660.4.306_5.peg, 565660.4.307_6.peg, 565660.4.308_7.peg

Subsystem: Purine synthesis